# Nitrogen cycle - Methylotuvimicrobium buryatense
KEGG pathway mbur01310
Organism: Methylotuvimicrobium buryatense (Prokaryotes > Bacteria > other Gammaproteobacteria > Methylotuvimicrobium)
Projected from a reference pathway through KEGG orthologs, so not all of it need apply to this organism.
Class: Pathway map

Nitrification, ammonia => nitrite (module M00528, partly present):
(1) Ammonia => Hydroxylamine. Ammonia + Oxygen + Ubiquinol <=> Hydroxylamine + H2O + Ubiquinone (R00148, EC 1.14.99.39). Catalysed by methane/ammonia monooxygenase subunit B: EQU24_19300; methane/ammonia monooxygenase subunit C: EQU24_19310.
(2) Hydroxylamine => Nitrite. Hydroxylamine + H2O + 4 Ferricytochrome c <=> Nitrite + 4 Ferrocytochrome c + 5 H+ (R10164, EC 1.7.2.6). Catalysed by hydroxylamine dehydrogenase: EQU24_08350.

Assimilatory nitrate reduction, nitrate => ammonia (module M00531, partly present):
(1) Nitrate => Nitrite. Nitrite + Acceptor + H2O <=> Nitrate + Reduced acceptor (R00798, EC 1.7.99.-). Catalysed by assimilatory nitrate reductase catalytic subunit: EQU24_12645.
(2) Nitrite => Ammonia. Ammonia + 3 NAD+ + 2 H2O <=> Nitrite + 3 NADH + 3 H+ (R00787, EC 1.7.1.15, 1.7.1.4). Catalysed by nitrite reductase (NADH) large subunit: EQU24_08985; nitrite reductase (NADH) small subunit: nirD (EQU24_08990); nitrite reductase [NAD(P)H] large subunit: EQU24_12640. Alternatively: Ammonia + 3 NADP+ + 2 H2O <=> Nitrite + 3 NADPH + 3 H+ (R00789, EC 1.7.1.4). Catalysed by nitrite reductase [NAD(P)H] large subunit: EQU24_12640.

Further reactions:
Nitrogen => Ammonia. 16 ATP + Nitrogen + 8 Reduced ferredoxin + 8 H+ + 16 H2O <=> 16 Orthophosphate + 16 ADP + 8 Oxidized ferredoxin + 2 Ammonia + Hydrogen (R05185, EC 1.18.6.1). Catalysed by nitrogenase molybdenum-iron protein alpha chain: nifD (EQU24_17075); nitrogenase iron protein NifH: nifH (EQU24_17070); nitrogenase molybdenum-iron protein beta chain: nifK (EQU24_17080).
Nitric oxide => Nitrous oxide. 2 Nitric oxide + 2 Ferrocytochrome c + 2 H+ <=> Nitrous oxide + 2 Ferricytochrome c + H2O (R00294, EC 1.7.2.5). Catalysed by nitric oxide reductase subunit C: EQU24_05750; nitric oxide reductase subunit B: EQU24_05755.

Modules complete in this genome:
Nitrogen fixation, nitrogen => ammonia (M00175)
